One subsystem of Path2Models BMID000000141638, a genome-scale metabolic model of Lactococcus lactis subsp. cremoris (strain SK11): 5 reactions and 9 genes.
The model assigns no subsystems; reactions are grouped by the KEGG pathway of their KEGG reaction, so a group may be only a fragment of its pathway. Arrows are two-way because the pipeline did not curate directions.

1. R07765, EC 1.3.1.93
   H(+) + NADH(2-) + (2E)-Octadecenoyl-[acp] <-> Octadecanoyl-[acyl-carrier protein] + NAD(+)  (intracellular)
   Genes: LACR_0587 or LACR_1961

2. R07764, EC 4.2.1.134
   H2O + (2E)-Octadecenoyl-[acp] <-> 3-Hydroxyoctadecanoyl-[acp]  (intracellular)
   Genes: LACR_0586 or LACR_0827

3. R07763, EC 1.1.1.100
   H(+) + 3-Oxostearoyl-[acp] + NADPH <-> 3-Hydroxyoctadecanoyl-[acp] + NADP(+)  (intracellular)
   Genes: LACR_0824 or LACR_0845 or LACR_1474 or LACR_1960

4. R07759, EC 1.1.1.-, 1.1.1.211, 1.1.1.330
   H(+) + 3-oxooctadecanoyl-CoA(4-) + NADPH <-> 3-hydroxyoctadecanoyl-CoA(4-) + NADP(+)  (intracellular)
   Genes: LACR_0824 or LACR_0845 or LACR_1474 or LACR_1960

5. R07762, EC 2.3.1.179, 2.3.1.199, 2.3.1.41
   CO(2) + 3-Oxostearoyl-[acp] + holo-[acyl-carrier protein] <-> carboxyacetyl-[acyl-carrier protein] + palmitoyl-[acyl-carrier protein]  (intracellular)
   Genes: LACR_0825

Subsystem: Biosynthesis of unsaturated fatty acids